One subsystem of Bacteroides ovatus ATCC 8483 (cgj-tang/MAMBO_MCMC_run), a genome-scale metabolic model of Bacteroides ovatus ATCC 8483: 9 reactions.
The model file names no subsystems; reactions are grouped by the subsystem or pathway that their identifiers have in BiGG, VMH, KEGG or MetaCyc, so a group may be only a fragment of its pathway.

- chondroitin sulfate A (GalNAc4S-GlcA) proteoglycan + 2 H2O -> 2 Dimer GalNAc4S-GlcA + Not degradable product CSABCPASE_A/B, Gal4S-Gal-Xyl-L-Ser-protein in the extracellular. Chondroitin sulfate lyase ABC, CS_A (EC 4.2.2.20), no gene assigned.
- Dimer GalNAc4S-GlcA + H2O -> Dimer GalNAc-GlcA + H+ + sulfate in the extracellular. chondro-4-sulfatase (EC 3.1.6.9), no gene assigned.
- Dimer GalNAc-GlcA + H2O -> N-acetyl-D-galactosamine + D-glucuronate in the extracellular. beta-glucuronidase/ chondroitinase (EC 3.2.1.31), no gene assigned.
- chondroitin sulfate B / dermatan sulfate (IdoA2S-GalNAc4S) proteoglycan + 2 H2O -> Dimer GalNAc4S-GlcA + Not degradable product CSABCPASE_A/B, Gal4S-Gal-Xyl-L-Ser-protein + Dimer GalNAc4S-IdoA2S in the extracellular. Chondroitin sulfate lyase ABC, CS_B (EC 4.2.2.20), no gene assigned.
- Dimer GalNAc4S-IdoA2S + H2O -> Dimer GalNAc-IdoA2S + H+ + sulfate in the extracellular. chondro-4-sulfatase (EC 3.1.6.9), no gene assigned.
- Dimer GalNAc-IdoA2S + H2O -> Dimer GalNAc-IdoA + H+ + sulfate in the extracellular. Iduronate 2-sulfatase (EC 3.1.6.13), no gene assigned.
- Dimer GalNAc-IdoA + H2O -> N-acetyl-D-galactosamine + L-iduronate in the extracellular. L-iduronidase (EC 3.2.1.76), no gene assigned.
- chondroitin sulfate C (GalNAc6S-GlcA) proteoglycan + 2 H2O -> 2 Dimer GalNAc6S-GlcA + Not degradable product CSABCPASE_C, Gal6S-Gal-Xyl-L-Ser-protein in the extracellular. Chondroitin sulfate lyase ABC, CS_C (EC 4.2.2.20), no gene assigned.
- Dimer GalNAc6S-GlcA + H2O -> Dimer GalNAc-GlcA + H+ + sulfate in the extracellular. chondro-6-sulfatase (EC 3.1.6.4), no gene assigned.

Subsystem: Chondroitin sulfate degradation